Keratan sulfate biosynthesis in Homo sapiens
Subsystem of HMR2 (ImNotaGit/MTA), a genome-scale metabolic model of Homo sapiens. It holds 59 reactions and 22 genes.

1. HMR_7335, EC 2.4.99.6
   CMP-N-acetylneuraminate + l2fn2m2masn => CMP + keratan sulfate I biosynthesis, precursor 1  (Golgi apparatus)
   Genes: ST3GAL4 or ST3GAL3

2. HMR_7336
   keratan sulfate I biosynthesis, precursor 1 + UDP-N-acetylglucosamine => keratan sulfate I biosynthesis, precursor 2 + UDP  (Golgi apparatus)
   Genes: B3GNT7 or B3GNT2 or B4GAT1 or QTGAL or B3GNT4 or B3GNT8 or B3GNT3

3. HMR_7337
   keratan sulfate I biosynthesis, precursor 2 + UDP-galactose => keratan sulfate I biosynthesis, precursor 3 + UDP  (Golgi apparatus)
   Genes: B4GALT1 or B4GALT2 or B4GALT5 or B4GALT3

4. HMR_7338
   keratan sulfate I biosynthesis, precursor 3 + UDP-N-acetylglucosamine => keratan sulfate I biosynthesis, precursor 4 + UDP  (Golgi apparatus)
   Genes: B3GNT7 or B3GNT2 or B4GAT1 or QTGAL or B3GNT4 or B3GNT8 or B3GNT3

5. HMR_7339, EC 2.8.2.-
   keratan sulfate I biosynthesis, precursor 4 + PAPS => keratan sulfate I biosynthesis, precursor 5 + PAP  (Golgi apparatus)
   Genes: CHST5 or CHST4 or CHST2 or CHST6

6. HMR_7340
   keratan sulfate I biosynthesis, precursor 5 + UDP-galactose => keratan sulfate I biosynthesis, precursor 6 + UDP  (Golgi apparatus)
   Genes: B4GALT1 or B4GALT2 or B4GALT5 or B4GALT3

7. HMR_7341
   keratan sulfate I biosynthesis, precursor 6 + UDP-N-acetylglucosamine => keratan sulfate I biosynthesis, precursor 7 + UDP  (Golgi apparatus)
   Genes: B3GNT7 or B3GNT2 or B4GAT1 or QTGAL or B3GNT4 or B3GNT8 or B3GNT3

8. HMR_7342, EC 2.8.2.-
   keratan sulfate I biosynthesis, precursor 7 + PAPS => keratan sulfate I biosynthesis, precursor 8 + PAP  (Golgi apparatus)
   Genes: CHST5 or CHST4 or CHST2 or CHST6

9. HMR_7343
   keratan sulfate I biosynthesis, precursor 8 + UDP-galactose => keratan sulfate I biosynthesis, precursor 9 + UDP  (Golgi apparatus)
   Genes: B4GALT1 or B4GALT2 or B4GALT5 or B4GALT3

10. HMR_7344
   keratan sulfate I biosynthesis, precursor 9 + UDP-N-acetylglucosamine => keratan sulfate I biosynthesis, precursor 10 + UDP  (Golgi apparatus)
   Genes: B3GNT7 or B3GNT2 or B4GAT1 or QTGAL or B3GNT4 or B3GNT8 or B3GNT3

11. HMR_7345, EC 2.8.2.-
   keratan sulfate I biosynthesis, precursor 10 + PAPS => keratan sulfate I biosynthesis, precursor 11 + PAP  (Golgi apparatus)
   Genes: CHST5 or CHST4 or CHST2 or CHST6

12. HMR_7346
   keratan sulfate I biosynthesis, precursor 11 + UDP-galactose => keratan sulfate I biosynthesis, precursor 12 + UDP  (Golgi apparatus)
   Genes: B4GALT1 or B4GALT2 or B4GALT5 or B4GALT3

13. HMR_7347
   keratan sulfate I biosynthesis, precursor 12 + UDP-N-acetylglucosamine => keratan sulfate I biosynthesis, precursor 13 + UDP  (Golgi apparatus)
   Genes: B3GNT7 or B3GNT2 or B4GAT1 or QTGAL or B3GNT4 or B3GNT8 or B3GNT3

14. HMR_7348, EC 2.8.2.-
   keratan sulfate I biosynthesis, precursor 13 + PAPS => keratan sulfate I biosynthesis, precursor 14 + PAP  (Golgi apparatus)
   Genes: CHST5 or CHST4 or CHST2 or CHST6

15. HMR_7349
   keratan sulfate I biosynthesis, precursor 14 + UDP-galactose => keratan sulfate I biosynthesis, precursor 15 + UDP  (Golgi apparatus)
   Genes: B4GALT1 or B4GALT2 or B4GALT5 or B4GALT3

16. HMR_7350
   keratan sulfate I biosynthesis, precursor 15 + UDP-N-acetylglucosamine => keratan sulfate I biosynthesis, precursor 16 + UDP  (Golgi apparatus)
   Genes: B3GNT7 or B3GNT2 or B4GAT1 or QTGAL or B3GNT4 or B3GNT8 or B3GNT3

17. HMR_7351, EC 2.8.2.-
   keratan sulfate I biosynthesis, precursor 16 + PAPS => keratan sulfate I biosynthesis, precursor 17 + PAP  (Golgi apparatus)
   Genes: CHST5 or CHST4 or CHST2 or CHST6

18. HMR_7352
   keratan sulfate I biosynthesis, precursor 17 + UDP-galactose => keratan sulfate I biosynthesis, precursor 18 + UDP  (Golgi apparatus)
   Genes: B4GALT1 or B4GALT2 or B4GALT5 or B4GALT3

19. HMR_7353
   keratan sulfate I biosynthesis, precursor 18 + UDP-N-acetylglucosamine => keratan sulfate I biosynthesis, precursor 19 + UDP  (Golgi apparatus)
   Genes: B3GNT7 or B3GNT2 or B4GAT1 or QTGAL or B3GNT4 or B3GNT8 or B3GNT3

20. HMR_7354, EC 2.8.2.-
   keratan sulfate I biosynthesis, precursor 19 + PAPS => keratan sulfate I biosynthesis, precursor 20 + PAP  (Golgi apparatus)
   Genes: CHST5 or CHST4 or CHST2 or CHST6

21. HMR_7355
   keratan sulfate I biosynthesis, precursor 20 + UDP-galactose => keratan sulfate I biosynthesis, precursor 21 + UDP  (Golgi apparatus)
   Genes: B4GALT1 or B4GALT2 or B4GALT5 or B4GALT3

22. HMR_7356
   keratan sulfate I biosynthesis, precursor 21 + UDP-N-acetylglucosamine => keratan sulfate I biosynthesis, precursor 22 + UDP  (Golgi apparatus)
   Genes: B3GNT7 or B3GNT2 or B4GAT1 or QTGAL or B3GNT4 or B3GNT8 or B3GNT3

23. HMR_7357, EC 2.8.2.-
   keratan sulfate I biosynthesis, precursor 22 + PAPS => keratan sulfate I biosynthesis, precursor 23 + PAP  (Golgi apparatus)
   Genes: CHST5 or CHST4 or CHST2 or CHST6

24. HMR_7358
   keratan sulfate I biosynthesis, precursor 23 + UDP-galactose => keratan sulfate I biosynthesis, precursor 24 + UDP  (Golgi apparatus)
   Genes: B4GALT1 or B4GALT2 or B4GALT5 or B4GALT3

25. HMR_7359
   keratan sulfate I biosynthesis, precursor 24 + UDP-N-acetylglucosamine => keratan sulfate I biosynthesis, precursor 25 + UDP  (Golgi apparatus)
   Genes: B3GNT7 or B3GNT2 or B4GAT1 or QTGAL or B3GNT4 or B3GNT8 or B3GNT3

26. HMR_7360, EC 2.8.2.-
   keratan sulfate I biosynthesis, precursor 25 + PAPS => keratan sulfate I biosynthesis, precursor 26 + PAP  (Golgi apparatus)
   Genes: CHST5 or CHST4 or CHST2 or CHST6

27. HMR_7361
   keratan sulfate I biosynthesis, precursor 26 + UDP-galactose => keratan sulfate I biosynthesis, precursor 27 + UDP  (Golgi apparatus)
   Genes: B4GALT1 or B4GALT2 or B4GALT5 or B4GALT3

28. HMR_7362
   keratan sulfate I biosynthesis, precursor 27 + UDP-N-acetylglucosamine => keratan sulfate I biosynthesis, precursor 28 + UDP  (Golgi apparatus)
   Genes: B3GNT7 or B3GNT2 or B4GAT1 or QTGAL or B3GNT4 or B3GNT8 or B3GNT3

29. HMR_7363, EC 2.8.2.-
   keratan sulfate I biosynthesis, precursor 28 + PAPS => keratan sulfate I biosynthesis, precursor 29 + PAP  (Golgi apparatus)
   Genes: CHST5 or CHST4 or CHST2 or CHST6

30. HMR_7364
   keratan sulfate I biosynthesis, precursor 29 + UDP-galactose => keratan sulfate I biosynthesis, precursor 30 + UDP  (Golgi apparatus)
   Genes: B4GALT1 or B4GALT2 or B4GALT5 or B4GALT3

31. HMR_7365
   keratan sulfate I biosynthesis, precursor 30 + UDP-N-acetylglucosamine => keratan sulfate I biosynthesis, precursor 31 + UDP  (Golgi apparatus)
   Genes: B3GNT7 or B3GNT2 or B4GAT1 or QTGAL or B3GNT4 or B3GNT8 or B3GNT3

32. HMR_7366, EC 2.8.2.-
   keratan sulfate I biosynthesis, precursor 31 + PAPS => keratan sulfate I biosynthesis, precursor 32 + PAP  (Golgi apparatus)
   Genes: CHST5 or CHST4 or CHST2 or CHST6

33. HMR_7367
   keratan sulfate I biosynthesis, precursor 32 + UDP-galactose => keratan sulfate I biosynthesis, precursor 33 + UDP  (Golgi apparatus)
   Genes: B4GALT1 or B4GALT2 or B4GALT5 or B4GALT3

34. HMR_7368
   keratan sulfate I biosynthesis, precursor 33 + UDP-N-acetylglucosamine => keratan sulfate I biosynthesis, precursor 34 + UDP  (Golgi apparatus)
   Genes: B3GNT7 or B3GNT2 or B4GAT1 or QTGAL or B3GNT4 or B3GNT8 or B3GNT3

35. HMR_7369, EC 2.8.2.-
   keratan sulfate I biosynthesis, precursor 34 + PAPS => keratan sulfate I biosynthesis, precursor 35 + PAP  (Golgi apparatus)
   Genes: CHST5 or CHST4 or CHST2 or CHST6

36. HMR_7370
   keratan sulfate I biosynthesis, precursor 35 + UDP-galactose => keratan sulfate I biosynthesis, precursor 36 + UDP  (Golgi apparatus)
   Genes: B4GALT1 or B4GALT2 or B4GALT5 or B4GALT3

37. HMR_7371, EC 2.8.2.17, 2.8.2.21
   keratan sulfate I biosynthesis, precursor 36 + PAPS => keratan sulfate I + PAP  (Golgi apparatus)
   Genes: CHST3 or CHST7 or CHST1

38. HMR_7442, EC 2.4.99.4
   CMP-N-acetylneuraminate + core 2 => CMP + keratan sulfate II biosynthesis, precursor 1  (Golgi apparatus)
   Genes: ST3GAL1 or ST3GAL4 or ST3GAL2

39. HMR_7443
   keratan sulfate II biosynthesis, precursor 1 + UDP-galactose => keratan sulfate II biosynthesis, precursor 2 + UDP  (Golgi apparatus)
   Genes: B4GALT1 or B4GALT2 or B4GALT5 or B4GALT3

40. HMR_7444
   keratan sulfate II biosynthesis, precursor 2 + UDP-N-acetylglucosamine => keratan sulfate II biosynthesis, precursor 3 + UDP  (Golgi apparatus)
   Genes: B3GNT7 or B3GNT2 or B4GAT1 or QTGAL or B3GNT4 or B3GNT8 or B3GNT3

41. HMR_7445
   keratan sulfate II biosynthesis, precursor 3 + UDP-galactose => keratan sulfate II biosynthesis, precursor 4 + UDP  (Golgi apparatus)
   Genes: B4GALT1 or B4GALT2 or B4GALT5 or B4GALT3

42. HMR_7446
   keratan sulfate II biosynthesis, precursor 4 + UDP-N-acetylglucosamine => keratan sulfate II biosynthesis, precursor 5 + UDP  (Golgi apparatus)
   Genes: B3GNT7 or B3GNT2 or B4GAT1 or QTGAL or B3GNT4 or B3GNT8 or B3GNT3

43. HMR_7447, EC 2.8.2.-
   keratan sulfate II biosynthesis, precursor 5 + PAPS => keratan sulfate II biosynthesis, precursor 6 + PAP  (Golgi apparatus)
   Genes: CHST5 or CHST4 or CHST2 or CHST6

44. HMR_7448
   keratan sulfate II biosynthesis, precursor 6 + UDP-galactose => keratan sulfate II biosynthesis, precursor 7 + UDP  (Golgi apparatus)
   Genes: B4GALT1 or B4GALT2 or B4GALT5 or B4GALT3

45. HMR_7449
   keratan sulfate II biosynthesis, precursor 7 + UDP-N-acetylglucosamine => keratan sulfate II biosynthesis, precursor 8 + UDP  (Golgi apparatus)
   Genes: B3GNT7 or B3GNT2 or B4GAT1 or QTGAL or B3GNT4 or B3GNT8 or B3GNT3

46. HMR_7450, EC 2.8.2.-
   keratan sulfate II biosynthesis, precursor 8 + PAPS => keratan sulfate II biosynthesis, precursor 9 + PAP  (Golgi apparatus)
   Genes: CHST5 or CHST4 or CHST2 or CHST6

47. HMR_7451
   keratan sulfate II biosynthesis, precursor 9 + UDP-galactose => keratan sulfate II biosynthesis, precursor 10 + UDP  (Golgi apparatus)
   Genes: B4GALT1 or B4GALT2 or B4GALT5 or B4GALT3

48. HMR_7452, EC 2.8.2.17, 2.8.2.21
   keratan sulfate II biosynthesis, precursor 10 + PAPS => keratan sulfate II (core 2-linked) + PAP  (Golgi apparatus)
   Genes: CHST3 or CHST7 or CHST1

49. HMR_7471
   core 4 + 2 UDP-galactose => keratan sulfate II (core 4-linked), biosynthesis, precursor 1 + 2 UDP  (Golgi apparatus)
   Genes: B4GALT1 or B4GALT2 or B4GALT5 or B4GALT3

50. HMR_7472, EC 2.4.99.4
   CMP-N-acetylneuraminate + keratan sulfate II (core 4-linked), biosynthesis, precursor 1 => CMP + keratan sulfate II (core 4-linked), biosynthesis, precursor 2  (Golgi apparatus)
   Genes: ST3GAL1 or ST3GAL4 or ST3GAL2

51. HMR_7473
   keratan sulfate II (core 4-linked), biosynthesis, precursor 2 + UDP-N-acetylglucosamine => keratan sulfate II (core 4-linked), biosynthesis, precursor 3 + UDP  (Golgi apparatus)
   Genes: B3GNT7 or B3GNT2 or B4GAT1 or QTGAL or B3GNT4 or B3GNT8 or B3GNT3

52. HMR_7474
   keratan sulfate II (core 4-linked), biosynthesis, precursor 3 + UDP-galactose => keratan sulfate II (core 4-linked), biosynthesis, precursor 4 + UDP  (Golgi apparatus)
   Genes: B4GALT1 or B4GALT2 or B4GALT5 or B4GALT3

53. HMR_7475
   keratan sulfate II (core 4-linked), biosynthesis, precursor 4 + UDP-N-acetylglucosamine => keratan sulfate II (core 4-linked), biosynthesis, precursor 5 + UDP  (Golgi apparatus)
   Genes: B3GNT7 or B3GNT2 or B4GAT1 or QTGAL or B3GNT4 or B3GNT8 or B3GNT3

54. HMR_7476, EC 2.8.2.-
   keratan sulfate II (core 4-linked), biosynthesis, precursor 5 + PAPS => keratan sulfate II (core 4-linked), biosynthesis, precursor 6 + PAP  (Golgi apparatus)
   Genes: CHST5 or CHST4 or CHST2 or CHST6

55. HMR_7477
   keratan sulfate II (core 4-linked), biosynthesis, precursor 6 + UDP-galactose => keratan sulfate II (core 4-linked), biosynthesis, precursor 7 + UDP  (Golgi apparatus)
   Genes: B4GALT1 or B4GALT2 or B4GALT5 or B4GALT3

56. HMR_7478
   keratan sulfate II (core 4-linked), biosynthesis, precursor 7 + UDP-N-acetylglucosamine => keratan sulfate II (core 4-linked), biosynthesis, precursor 8 + UDP  (Golgi apparatus)
   Genes: B3GNT7 or B3GNT2 or B4GAT1 or QTGAL or B3GNT4 or B3GNT8 or B3GNT3

57. HMR_7479, EC 2.8.2.-
   keratan sulfate II (core 4-linked), biosynthesis, precursor 8 + PAPS => keratan sulfate II (core 4-linked), biosynthesis, precursor 9 + PAP  (Golgi apparatus)
   Genes: CHST5 or CHST4 or CHST2 or CHST6

58. HMR_7480
   keratan sulfate II (core 4-linked), biosynthesis, precursor 9 + UDP-galactose => keratan sulfate II (core 4-linked), biosynthesis, precursor 10 + UDP  (Golgi apparatus)
   Genes: B4GALT1 or B4GALT2 or B4GALT5 or B4GALT3

59. HMR_7481, EC 2.8.2.17, 2.8.2.21
   keratan sulfate II (core 4-linked), biosynthesis, precursor 10 + PAPS => keratan sulfate II (core 4-linked) + PAP  (Golgi apparatus)
   Genes: CHST3 or CHST7 or CHST1